# 2-Oxocarboxylic acid metabolism - Amycolatopsis sp. YIM 10
KEGG pathway amyy01210
Organism: Amycolatopsis sp. YIM 10 (Prokaryotes > Bacteria > Actinomycetota > Amycolatopsis)
Projected from a reference pathway through KEGG orthologs, so not all of it need apply to this organism.
Class: Pathway map

## Valine/isoleucine biosynthesis, pyruvate => valine / 2-oxobutanoate => isoleucine (module M00019, complete in this genome)
(1) Pyruvate => (S)-2-Acetolactate. (S)-2-Acetolactate + CO2 <=> 2 Pyruvate (R00226, EC 2.2.1.6). Catalysed by acetolactate synthase I/II/III large subunit: ilvX (YIM_05950), aruI2 (YIM_06060), ilvB1 (YIM_09645), mdlC1 (YIM_19135), mdlC2 (YIM_22205), ilvG2 (YIM_23390), ilvB2 (YIM_31110), ydaP2 (YIM_45885); acetolactate synthase I/III small subunit: ilvH (YIM_09650).
(2) (S)-2-Acetolactate <=> 3-Hydroxy-3-methyl-2-oxobutanoic acid (R05071, EC 1.1.1.86). Catalysed by ketol-acid reductoisomerase: ilvC (YIM_09655).
(3) 3-Hydroxy-3-methyl-2-oxobutanoic acid => (R)-2,3-Dihydroxy-3-methylbutanoate. (R)-2,3-Dihydroxy-3-methylbutanoate + NADP+ <=> 3-Hydroxy-3-methyl-2-oxobutanoic acid + NADPH + H+ (R04440, EC 1.1.1.86). Catalysed by ketol-acid reductoisomerase: ilvC.
  Alternative to steps 2-3: (S)-2-Acetolactate => (R)-2,3-Dihydroxy-3-methylbutanoate. (R)-2,3-Dihydroxy-3-methylbutanoate + NADP+ <=> (S)-2-Acetolactate + NADPH + H+ (R04439, EC 1.1.1.86). Catalysed by ketol-acid reductoisomerase: ilvC.
(4) (R)-2,3-Dihydroxy-3-methylbutanoate => 3-Methyl-2-oxobutanoic acid. (R)-2,3-Dihydroxy-3-methylbutanoate <=> 3-Methyl-2-oxobutanoic acid + H2O (R04441, EC 4.2.1.9). Catalysed by dihydroxy-acid dehydratase: ilvD1 (YIM_03090), ilvD2 (YIM_09635).
(5) 3-Methyl-2-oxobutanoic acid <=> L-Valine. L-Valine + 2-Oxoglutarate <=> 3-Methyl-2-oxobutanoic acid + L-Glutamate (R01214, EC 2.6.1.42). Catalysed by branched-chain amino acid aminotransferase: ilvE (YIM_12255).
(6) New starting compound: 2-Oxobutanoate => (S)-2-Aceto-2-hydroxybutanoate. Pyruvate + 2-Oxobutanoate <=> (S)-2-Aceto-2-hydroxybutanoate + CO2 (R08648, EC 2.2.1.6). Catalysed by acetolactate synthase I/II/III large subunit: ilvX, aruI2, ilvB1, mdlC1, mdlC2, ilvG2, ilvB2, ydaP2; acetolactate synthase I/III small subunit: ilvH.
(7) (S)-2-Aceto-2-hydroxybutanoate <=> (R)-3-Hydroxy-3-methyl-2-oxopentanoate (R05069, EC 1.1.1.86). Catalysed by ketol-acid reductoisomerase: ilvC.
(8) (R)-3-Hydroxy-3-methyl-2-oxopentanoate => (R)-2,3-Dihydroxy-3-methylpentanoate. (R)-2,3-Dihydroxy-3-methylpentanoate + NADP+ <=> (R)-3-Hydroxy-3-methyl-2-oxopentanoate + NADPH + H+ (R05068, EC 1.1.1.86). Catalysed by ketol-acid reductoisomerase: ilvC.
(9) (R)-2,3-Dihydroxy-3-methylpentanoate => (S)-3-Methyl-2-oxopentanoic acid. (R)-2,3-Dihydroxy-3-methylpentanoate <=> (S)-3-Methyl-2-oxopentanoic acid + H2O (R05070, EC 4.2.1.9). Catalysed by dihydroxy-acid dehydratase: ilvD1, ilvD2.
(10) (S)-3-Methyl-2-oxopentanoic acid <=> L-Isoleucine. L-Isoleucine + 2-Oxoglutarate <=> (S)-3-Methyl-2-oxopentanoic acid + L-Glutamate (R02199, EC 2.6.1.42). Catalysed by branched-chain amino acid aminotransferase: ilvE.

## Citrate cycle, first carbon oxidation, oxaloacetate => 2-oxoglutarate (module M00010, complete in this genome)
(1) Oxaloacetate + Acetyl-CoA => Citrate. Citrate + CoA <=> Acetyl-CoA + H2O + Oxaloacetate (R00351, EC 2.3.3.1). Catalysed by citrate synthase: citA (YIM_03835), gltA2 (YIM_03930).
(2) Citrate => Isocitrate. Citrate <=> cis-Aconitate + H2O (R01325, EC 4.2.1.3). Catalysed by aconitate hydratase: dmdA (YIM_23285), acnA (YIM_27630). Then: Isocitrate <=> cis-Aconitate + H2O (R01900, EC 4.2.1.3). Catalysed by aconitate hydratase: dmdA, acnA. Alternatively: Citrate <=> Isocitrate (R01324, EC 4.2.1.3). Catalysed by aconitate hydratase: dmdA, acnA.
(3) Isocitrate => 2-Oxoglutarate. Isocitrate + NADP+ <=> Oxalosuccinate + NADPH + H+ (R01899, EC 1.1.1.42). Catalysed by isocitrate dehydrogenase: icd (YIM_43455). Then: Oxalosuccinate <=> 2-Oxoglutarate + CO2 (R00268, EC 1.1.1.42). Catalysed by isocitrate dehydrogenase: icd. Alternatively: Isocitrate + NADP+ <=> 2-Oxoglutarate + CO2 + NADPH + H+ (R00267, EC 1.1.1.42). Catalysed by isocitrate dehydrogenase: icd.

## Ornithine biosynthesis, glutamate => ornithine (module M00028, complete in this genome)
(1) L-Glutamate => N-Acetyl-L-glutamate. Acetyl-CoA + L-Glutamate <=> CoA + N-Acetyl-L-glutamate (R00259, EC 2.3.1.1). Catalysed by amino-acid N-acetyltransferase: argA (YIM_35770); glutamate N-acetyltransferase / amino-acid N-acetyltransferase: argJ (YIM_31490); N-acetylglutamate synthase: YIM_42550.
(2) N-Acetyl-L-glutamate => N-Acetyl-L-glutamate 5-phosphate. ATP + N-Acetyl-L-glutamate <=> ADP + N-Acetyl-L-glutamate 5-phosphate (R02649, EC 2.7.2.8). Catalysed by acetylglutamate kinase: argB (YIM_31485).
(3) N-Acetyl-L-glutamate 5-phosphate => N-Acetyl-L-glutamate 5-semialdehyde. N-Acetyl-L-glutamate 5-semialdehyde + Orthophosphate + NADP+ <=> N-Acetyl-L-glutamate 5-phosphate + NADPH + H+ (R03443, EC 1.2.1.38). Catalysed by N-acetyl-gamma-glutamyl-phosphate reductase: argC (YIM_31495).
(4) N-Acetyl-L-glutamate 5-semialdehyde => N-Acetylornithine. N-Acetylornithine + 2-Oxoglutarate <=> N-Acetyl-L-glutamate 5-semialdehyde + L-Glutamate (R02283, EC 2.6.1.11). Catalysed by acetylornithine/N-succinyldiaminopimelate aminotransferase: argD1 (YIM_31480).
(5) N-Acetylornithine => L-Ornithine. N-Acetylornithine + H2O <=> Acetate + L-Ornithine (R00669, EC 3.5.1.16). Catalysed by acetylornithine deacetylase: YIM_23405. Alternatively: N-Acetylornithine + L-Glutamate <=> L-Ornithine + N-Acetyl-L-glutamate (R02282, EC 2.3.1.35). Catalysed by glutamate N-acetyltransferase / amino-acid N-acetyltransferase: argJ.

## Leucine biosynthesis, 2-oxoisovalerate => 2-oxoisocaproate (module M00432, complete in this genome)
(1) 3-Methyl-2-oxobutanoic acid + Acetyl-CoA => alpha-Isopropylmalate. alpha-Isopropylmalate + CoA <=> Acetyl-CoA + 3-Methyl-2-oxobutanoic acid + H2O (R01213, EC 2.3.3.13). Catalysed by 2-isopropylmalate synthase: leuA1 (YIM_02030), leuA2 (YIM_09705).
(2) alpha-Isopropylmalate => (2R,3S)-3-Isopropylmalate. alpha-Isopropylmalate <=> 2-Isopropylmaleate + H2O (R03968, EC 4.2.1.33). Catalysed by 3-isopropylmalate/(R)-2-methylmalate dehydratase large subunit: leuC1 (YIM_10150), leuC2 (YIM_15765); 3-isopropylmalate/(R)-2-methylmalate dehydratase small subunit: leuD1 (YIM_10155), leuD2 (YIM_15760). Then: (2R,3S)-3-Isopropylmalate <=> 2-Isopropylmaleate + H2O (R04001, EC 4.2.1.33). Catalysed by 3-isopropylmalate/(R)-2-methylmalate dehydratase large subunit: leuC1, leuC2; 3-isopropylmalate/(R)-2-methylmalate dehydratase small subunit: leuD1, leuD2.
(3) (2R,3S)-3-Isopropylmalate => 4-Methyl-2-oxopentanoate. (2R,3S)-3-Isopropylmalate + NAD+ <=> (2S)-2-Isopropyl-3-oxosuccinate + NADH + H+ (R04426, EC 1.1.1.85). Catalysed by 3-isopropylmalate dehydrogenase: leuB (YIM_09700). Then: 4-Methyl-2-oxopentanoate + CO2 <=> (2S)-2-Isopropyl-3-oxosuccinate (R01652). Non-enzymatic.

## Ectoine biosynthesis, aspartate => ectoine (module M00033, complete in this genome)
(1) L-Aspartate => 4-Phospho-L-aspartate. ATP + L-Aspartate <=> ADP + 4-Phospho-L-aspartate (R00480, EC 2.7.2.4). Catalysed by aspartate kinase: ask (YIM_02055).
(2) 4-Phospho-L-aspartate => L-Aspartate 4-semialdehyde. L-Aspartate 4-semialdehyde + Orthophosphate + NADP+ <=> 4-Phospho-L-aspartate + NADPH + H+ (R02291, EC 1.2.1.11). Catalysed by aspartate-semialdehyde dehydrogenase: asd (YIM_02060).
(3) L-Aspartate 4-semialdehyde => L-2,4-Diaminobutanoate. L-Glutamate + L-Aspartate 4-semialdehyde <=> 2-Oxoglutarate + L-2,4-Diaminobutanoate (R06977, EC 2.6.1.76). Catalysed by diaminobutyrate-2-oxoglutarate transaminase: ectB (YIM_03155).
(4) L-2,4-Diaminobutanoate => N(gamma)-Acetyldiaminobutyrate. L-2,4-Diaminobutanoate + Acetyl-CoA <=> N(gamma)-Acetyldiaminobutyrate + CoA (R06978, EC 2.3.1.178). Catalysed by L-2,4-diaminobutyric acid acetyltransferase: ectA (YIM_03150).
(5) N(gamma)-Acetyldiaminobutyrate => Ectoine. N(gamma)-Acetyldiaminobutyrate <=> H2O + Ectoine (R06979, EC 4.2.1.108). Catalysed by L-ectoine synthase: ectC (YIM_03160).

## Isoleucine biosynthesis, pyruvate => 2-oxobutanoate (module M00535, partly present)
(1) Pyruvate => (R)-2-Methylmalate. Reaction R07399. No gene is listed for this step.
(2) (R)-2-Methylmalate => 2-Methylmaleate. (R)-2-Methylmalate <=> 2-Methylmaleate + H2O (R03896, EC 4.2.1.35). Catalysed by 3-isopropylmalate/(R)-2-methylmalate dehydratase large subunit: leuC1, leuC2; 3-isopropylmalate/(R)-2-methylmalate dehydratase small subunit: leuD1, leuD2.
(3) 2-Methylmaleate => D-erythro-3-Methylmalate. 2-Methylmaleate + H2O <=> D-erythro-3-Methylmalate (R03898, EC 4.2.1.35). Catalysed by 3-isopropylmalate/(R)-2-methylmalate dehydratase large subunit: leuC1, leuC2; 3-isopropylmalate/(R)-2-methylmalate dehydratase small subunit: leuD1, leuD2.
(4) D-erythro-3-Methylmalate => 2-Oxobutanoate. 2-Oxobutanoate + CO2 + NADH + H+ <=> D-erythro-3-Methylmalate + NAD+ (R00994, EC 1.1.1.85). Catalysed by 3-isopropylmalate dehydrogenase: leuB.

## Further reactions
  Links 2-Oxoglutarate + L-Phenylalanine and L-Glutamate + Phenylpyruvate. L-Phenylalanine + 2-Oxoglutarate <=> Phenylpyruvate + L-Glutamate (R00694, EC 2.6.1.1). Catalysed by aspartate aminotransferase: aspC1 (YIM_25250), YIM_44565.
  Links 2-Oxoglutarate + L-Tyrosine and L-Glutamate + 3-(4-Hydroxyphenyl)pyruvate. L-Tyrosine + 2-Oxoglutarate <=> 3-(4-Hydroxyphenyl)pyruvate + L-Glutamate (R00734, EC 2.6.1.1). Catalysed by aspartate aminotransferase: aspC1, YIM_44565.
  2-Oxoglutarate => Succinyl-CoA. 2 Reduced ferredoxin + Succinyl-CoA + CO2 + 2 H+ <=> 2 Oxidized ferredoxin + 2-Oxoglutarate + CoA (R01197, EC 1.2.7.11, 1.2.7.3). Catalysed by 2-oxoglutarate/2-oxoacid ferredoxin oxidoreductase subunit alpha: korA1 (YIM_21750), korA2 (YIM_44985); 2-oxoglutarate/2-oxoacid ferredoxin oxidoreductase subunit beta: korB1 (YIM_21745), korB2 (YIM_44990).
  2-Oxoglutarate => Succinyl-CoA. 2-Oxoglutarate + CoA + NAD+ <=> Succinyl-CoA + CO2 + NADH + H+ (R08549, EC 1.2.1.105). Catalysed by dihydrolipoyl dehydrogenase: lpdC (YIM_10820), pdhD (YIM_12220); multifunctional 2-oxoglutarate metabolism enzyme: kgd (YIM_05720).
  2-Oxoadipate => Glutaryl-CoA. 2-Oxoadipate + CoA + NAD+ <=> Glutaryl-CoA + CO2 + NADH + H+ (R01933, EC 1.2.1.-). Catalysed by dihydrolipoyl dehydrogenase: lpdC, pdhD.
  2-Oxoadipate <=> L-2-Aminoadipate. L-2-Aminoadipate + 2-Oxoglutarate <=> 2-Oxoadipate + L-Glutamate (R01939, EC 2.6.1.39). Catalysed by 2-aminoadipate transaminase: lysN4 (YIM_48245).
  Pyruvate => Acetyl-CoA. Pyruvate + CoA + NAD+ <=> Acetyl-CoA + CO2 + NADH + H+ (R00209, EC 1.2.1.104). Catalysed by pyruvate dehydrogenase E1 component: aceE1 (YIM_12030), aceE2 (YIM_16260); dihydrolipoyl dehydrogenase: lpdC, pdhD; pyruvate dehydrogenase E2 component (dihydrolipoyllysine-residue acetyltransferase): dlaT (YIM_12215), pdhC1 (YIM_33085), acoC1 (YIM_35285).
  Pyruvate => Acetyl-CoA. 2 Reduced ferredoxin + Acetyl-CoA + CO2 + 2 H+ <=> 2 Oxidized ferredoxin + Pyruvate + CoA (R01196, EC 1.2.7.11). Catalysed by 2-oxoglutarate/2-oxoacid ferredoxin oxidoreductase subunit alpha: korA1, korA2; 2-oxoglutarate/2-oxoacid ferredoxin oxidoreductase subunit beta: korB1, korB2.
  3-Methyl-2-oxobutanoic acid => 2-Methylpropanoyl-CoA. 3-Methyl-2-oxobutanoic acid + CoA + NAD+ <=> 2-Methylpropanoyl-CoA + CO2 + NADH + H+ (R01210, EC 1.2.1.25). Catalysed by 2-oxoisovalerate dehydrogenase E1 component subunit alpha: bkdA1 (YIM_35415), bkdA2 (YIM_47235); 2-oxoisovalerate dehydrogenase E1 component subunit beta: bkdB1 (YIM_35410), bkdB2 (YIM_47240); dihydrolipoyl dehydrogenase: lpdC, pdhD; 2-oxoisovalerate dehydrogenase E2 component (dihydrolipoyl transacylase): bkdC (YIM_35405), pdhC3 (YIM_47245).
  2-Oxobutanoate <=> (S)-2-Aminobutanoate. (S)-2-Aminobutanoate + 2-Oxoglutarate <=> 2-Oxobutanoate + L-Glutamate (R10991, EC 2.6.1.42). Catalysed by branched-chain amino acid aminotransferase: ilvE.
  (S)-3-Methyl-2-oxopentanoic acid => (S)-2-Methylbutanoyl-CoA. (S)-3-Methyl-2-oxopentanoic acid + CoA + NAD+ <=> (S)-2-Methylbutanoyl-CoA + CO2 + NADH + H+ (R03171, EC 1.2.1.25). Catalysed by 2-oxoisovalerate dehydrogenase E1 component subunit alpha: bkdA1, bkdA2; 2-oxoisovalerate dehydrogenase E1 component subunit beta: bkdB1, bkdB2; dihydrolipoyl dehydrogenase: lpdC, pdhD; 2-oxoisovalerate dehydrogenase E2 component (dihydrolipoyl transacylase): bkdC, pdhC3.
  Oxaloacetate <=> L-Aspartate. L-Aspartate + 2-Oxoglutarate <=> Oxaloacetate + L-Glutamate (R00355, EC 2.6.1.1). Catalysed by aspartate aminotransferase: aspC1, YIM_44565.
  alpha-Isopropylmalate => (2R,3S)-3-Isopropylmalate. (2R,3S)-3-Isopropylmalate <=> alpha-Isopropylmalate (R10170, EC 4.2.1.33). Catalysed by 3-isopropylmalate/(R)-2-methylmalate dehydratase large subunit: leuC1, leuC2; 3-isopropylmalate/(R)-2-methylmalate dehydratase small subunit: leuD1, leuD2.
  (2R,3S)-3-Isopropylmalate => 4-Methyl-2-oxopentanoate. (2R,3S)-3-Isopropylmalate + NAD+ <=> 4-Methyl-2-oxopentanoate + CO2 + NADH + H+ (R10052, EC 1.1.1.85). Catalysed by 3-isopropylmalate dehydrogenase: leuB.
  4-Methyl-2-oxopentanoate <=> L-Leucine. L-Leucine + 2-Oxoglutarate <=> 4-Methyl-2-oxopentanoate + L-Glutamate (R01090, EC 2.6.1.42). Catalysed by branched-chain amino acid aminotransferase: ilvE.
  4-Methyl-2-oxopentanoate => 3-Methylbutanoyl-CoA. 4-Methyl-2-oxopentanoate + CoA + NAD+ <=> 3-Methylbutanoyl-CoA + CO2 + NADH + H+ (R01651, EC 1.2.1.25). Catalysed by 2-oxoisovalerate dehydrogenase E1 component subunit alpha: bkdA1, bkdA2; 2-oxoisovalerate dehydrogenase E1 component subunit beta: bkdB1, bkdB2; dihydrolipoyl dehydrogenase: lpdC, pdhD; 2-oxoisovalerate dehydrogenase E2 component (dihydrolipoyl transacylase): bkdC, pdhC3.
  L-Alanine <=> Pyruvate. L-Alanine + Glyoxylate <=> Pyruvate + Glycine (R00369, EC 2.6.1.44, 2.6.1.-). Catalysed by alanine-glyoxylate transaminase / serine-glyoxylate transaminase / serine-pyruvate transaminase: YIM_16350, YIM_26680; 2-aminoadipate transaminase: lysN4.
  2-(2'-Methylthio)ethylmalic acid <=> 3-(2'-Methylthio)ethylmalic acid (R08620, EC 4.2.1.170). Catalysed by 3-isopropylmalate/(R)-2-methylmalate dehydratase large subunit: leuC1, leuC2.
  Links 2-Oxo-5-methylthiopentanoic acid and Homomethionine. 2-Oxo-5-methylthiopentanoic acid + L-Amino acid <=> Homomethionine + 2-Oxo acid (R08622, EC 2.6.1.-). Catalysed by branched-chain amino acid aminotransferase: ilvE.
  2-(3'-Methylthio)propylmalic acid <=> 3-(3'-Methylthio)propylmalic acid (R08624, EC 4.2.1.170). Catalysed by 3-isopropylmalate/(R)-2-methylmalate dehydratase large subunit: leuC1, leuC2.
  Links 2-Oxo-6-methylthiohexanoic acid and Dihomomethionine. 2-Oxo-6-methylthiohexanoic acid + L-Amino acid <=> Dihomomethionine + 2-Oxo acid (R08626, EC 2.6.1.-). Catalysed by branched-chain amino acid aminotransferase: ilvE.
  2-(4'-Methylthio)butylmalic acid <=> 3-(4'-Methylthio)butylmalic acid (R08628, EC 4.2.1.170). Catalysed by 3-isopropylmalate/(R)-2-methylmalate dehydratase large subunit: leuC1, leuC2.
  2-(5'-Methylthio)pentylmalic acid <=> 3-(5'-Methylthio)pentylmalic acid (R08634, EC 4.2.1.170). Catalysed by 3-isopropylmalate/(R)-2-methylmalate dehydratase large subunit: leuC1, leuC2.
  2-(6'-Methylthio)hexylmalic acid <=> 3-(6'-Methylthio)hexylmalic acid (R08641, EC 4.2.1.170). Catalysed by 3-isopropylmalate/(R)-2-methylmalate dehydratase large subunit: leuC1, leuC2.
  2-(7'-Methylthio)heptylmalic acid <=> 3-(7'-Methylthio)heptylmalic acid (R08645, EC 4.2.1.170). Catalysed by 3-isopropylmalate/(R)-2-methylmalate dehydratase large subunit: leuC1, leuC2.

## Modules complete in this genome
  Valine/isoleucine biosynthesis, pyruvate => valine / 2-oxobutanoate => isoleucine (M00019)
  Ornithine biosynthesis, glutamate => ornithine (M00028)
  Ectoine biosynthesis, aspartate => ectoine (M00033)
  Citrate cycle, first carbon oxidation, oxaloacetate => 2-oxoglutarate (M00010)
  Citrate cycle, second carbon oxidation, 2-oxoglutarate => oxaloacetate (M00011)
  Leucine biosynthesis, 2-oxoisovalerate => 2-oxoisocaproate (M00432)
  Pyruvate oxidation, pyruvate => acetyl-CoA (M00307)
